One subsystem of KBase model GCF_000183725.1, a genome-scale metabolic model of Sulfuricurvum kujiense DSM 16994: 32 reactions and 23 genes.
The model file names no subsystems; reactions are grouped by the subsystem or pathway that their identifiers have in BiGG, VMH, KEGG or MetaCyc, so a group may be only a fragment of its pathway.

- H2O + dCMP -> Phosphate + Deoxycytidine in the cytosol. 2'-Deoxycytidine 5'-monophosphate phosphohydrolase (EC 3.1.3.-, 3.1.3.5), encoded by SULKU_RS08580. KEGG R01664.
- H2O + H+ + Cytosine -> NH3 + Uracil in the cytosol. Cytosine aminohydrolase (EC 3.5.4.1), encoded by SULKU_RS05130. KEGG R00974.
- Uracil + ribose-5-phosphate -> H2O + Pseudouridine 5'-phosphate in the cytosol. uracil hydro-lyase (adding D-ribose 5-phosphate;pseudouridine-5'-phosphate-forming) (EC 3.2.-.-, 4.2.1.70), encoded by (SULKU_RS05580 and SULKU_RS02575) or (SULKU_RS08850 and SULKU_RS08700). KEGG R01055.
- PRPP + Orotate -> PPi + H+ + Orotidylic acid in the cytosol. Orotidine-5'-phosphate:diphosphate phospho-alpha-D-ribosyl-transferase (EC 2.4.2.10), encoded by SULKU_RS12670. KEGG R01870.
- H+ + Orotidylic acid -> CO2 + UMP in the cytosol. orotidine-5'-phosphate carboxy-lyase (UMP-forming) (EC 4.1.1.23), encoded by SULKU_RS03595. KEGG R00965.
- H2O + UMP -> Phosphate + Uridine in the cytosol. Uridine 5'-monophosphate phosphohydrolase (EC 3.1.3.5), encoded by SULKU_RS08580. KEGG R00963.
- ATP + H+ + UMP -> ADP + UDP in the cytosol. ATP:UMP phosphotransferase (EC 2.7.4.14, 2.7.4.22, 2.7.4.4), no gene assigned. KEGG R00158.
- H2O + S-Dihydroorotate <-> H+ + N-Carbamoyl-L-aspartate in the cytosol. (S)-Dihydroorotate amidohydrolase (EC 3.5.2.3), encoded by SULKU_RS10445. KEGG R01993.
- H2O + CMP -> Phosphate + Cytidine in the cytosol. Cytidine-5'-monophosphate phosphohydrolase (EC 3.1.3.5, 3.1.3.91), encoded by SULKU_RS08580. KEGG R00511.
- H2O + H+ + 5-Methylcytosine -> NH3 + Thymine in the cytosol. 5-Methylcytosine aminohydrolase (EC 3.5.4.1), encoded by SULKU_RS05130. KEGG R01411.
- H2O + 2 ATP + L-Glutamine + H2CO3 -> 2 ADP + Phosphate + L-Glutamate + 2 H+ + Carbamoylphosphate in the cytosol. hydrogen-carbonate:L-glutamine amido-ligase (ADP-forming, carbamate-phosphorylating) (EC 6.3.5.5), encoded by SULKU_RS09255 and SULKU_RS11830. KEGG R00575.
- L-Aspartate + Carbamoylphosphate -> Phosphate + H+ + N-Carbamoyl-L-aspartate in the cytosol. Carbamoyl-phosphate:L-aspartate carbamoyltransferase (EC 2.1.3.2), encoded by SULKU_RS09705. KEGG R01397.
- ATP + UDP <-> ADP + UTP in the cytosol. ATP:UDP phosphotransferase (EC 2.7.4.6), encoded by SULKU_RS10870. KEGG R00156.
- H2O + ATP + L-Glutamine + UTP -> ADP + Phosphate + L-Glutamate + CTP + 2 H+ in the cytosol. UTP:L-glutamine amido-ligase (ADP-forming) (EC 6.3.4.2), encoded by SULKU_RS12685. KEGG R00573.
- CTP + trdrd -> H2O + dCTP + trdox in the cytosol. 2'-Deoxyuridine 5'-triphosphate:oxydized-thioredoxin 2'-oxidoreductase (EC 1.17.4.2), encoded by SULKU_RS13145. KEGG R02022.
- ATP + dCDP <-> ADP + dCTP in the cytosol. ATP:dCDP phosphotransferase (EC 2.7.4.6), encoded by SULKU_RS10870. KEGG R02326.
- H2O + H+ + dCTP -> NH3 + dUTP in the cytosol. dCTP aminohydrolase (EC 3.5.4.13), encoded by SULKU_RS11940. KEGG R02325.
- ATP + dUDP <-> ADP + dUTP in the cytosol. ATP:dUDP phosphotransferase (EC 2.7.4.6), encoded by SULKU_RS10870. KEGG R02331.
- NADPH + H+ + trdox <-> NADP + trdrd in the cytosol. NADPH:oxidized-thioredoxin oxidoreductase (EC 1.6.4.5, 1.8.1.9), encoded by SULKU_RS00940 and SULKU_RS01140. KEGG R02016.
- UTP + trdrd -> H2O + dUTP + trdox in the cytosol. 2'-Deoxyuridine 5'-triphosphate:oxydized-thioredoxin 2'-oxidoreductase (EC 1.17.4.2), encoded by SULKU_RS13145. KEGG R02023.
- CDP + trdrd -> H2O + dCDP + trdox in the cytosol. 2'-Deoxycytidine diphosphate:oxidized-thioredoxin 2'-oxidoreductase (EC 1.17.4.1), encoded by SULKU_RS12795 or SULKU_RS12830. KEGG R02024.
- UDP + trdrd -> H2O + dUDP + trdox in the cytosol. 2'-Deoxyuridine 5'-diphosphate:oxidized-thioredoxin 2'-oxidoreductase (EC 1.17.4.1), encoded by SULKU_RS12795 or SULKU_RS12830. KEGG R02018.
- ADP + dUDP -> ATP + H+ + dUMP in the cytosol. ATP:dUMP phosphotransferase (EC 2.7.4.4, 2.7.4.9), no gene assigned. KEGG R02098.
- H2O + dUMP -> Phosphate + Deoxyuridine in the cytosol. 2'-Deoxyuridine 5'-monophosphate phosphohydrolase (EC 3.1.3.5), encoded by SULKU_RS08580 or SULKU_RS02825. KEGG R02102.
- 5-10-Methylenetetrahydrofolate + dUMP -> dTMP + Dihydrofolate in the cytosol. 5,10-Methylenetetrahydrofolate:dUMP C-methyltransferase (EC 2.1.1.45), no gene assigned. KEGG R02101.
- H2O + dTMP -> Phosphate + Thymidine in the cytosol. Thymidylate 5'-phosphohydrolase (EC 3.1.3.35, 3.1.3.5), encoded by SULKU_RS08580. KEGG R01569.
- ATP + H+ + dTMP <-> ADP + dTDP in the cytosol. ATP:dTMP phosphotransferase (EC 2.7.4.12, 2.7.4.13, 2.7.4.9), encoded by SULKU_RS05155 and SULKU_RS06235. KEGG R02094.
- ATP + dTDP <-> ADP + TTP in the cytosol. ATP:dTDP phosphotransferase (EC 2.7.4.6), encoded by SULKU_RS10870. KEGG R02093.
- ATP + NH3 + UTP <-> ADP + Phosphate + CTP + 2 H+ in the cytosol. UTP:ammonia ligase(ADP-forming) (EC 6.3.4.2), encoded by SULKU_RS12685. KEGG R00571.
- H2O + CTP + H+ -> NH3 + UTP in the cytosol. CTP aminohydrolase (EC 3.5.4.13), encoded by SULKU_RS11940. KEGG R00568.
- ATP + CDP <-> ADP + CTP in the cytosol. ATP:CDP phosphotransferase (EC 2.7.4.6), encoded by SULKU_RS10870. KEGG R00570.
- ATP + CMP + H+ -> ADP + CDP in the cytosol. ATP:CMP phosphotransferase (EC 2.7.4.14, 2.7.4.25), no gene assigned. KEGG R00512.

Genes: SULKU_RS10870, SULKU_RS08580, SULKU_RS13145, SULKU_RS03595, SULKU_RS05130, SULKU_RS12670, SULKU_RS10445, SULKU_RS05580, SULKU_RS02575, SULKU_RS08850, SULKU_RS08700, SULKU_RS12685, SULKU_RS09705, SULKU_RS11940, SULKU_RS09255, SULKU_RS11830, SULKU_RS12795, SULKU_RS12830, SULKU_RS02825, SULKU_RS05155, SULKU_RS06235, SULKU_RS00940, SULKU_RS01140

Subsystem: Pyrimidine metabolism